Transport [m, mm] in Saccharomyces cerevisiae S288C
Subsystem of Model Exported from COBRA Toolbox (hongzhonglu/yeast_GEM_multi_omics_analysis), a genome-scale metabolic model of Saccharomyces cerevisiae S288C. It holds 4 reactions and 2 genes.

reaction | equation | compartment | EC | gene rule | PMID
r_3957: H+ transport, mitochondrion-mitochondrial membrane | H+ (s_0799) ⇌ H+ (s_3094) | cytoplasm | - | - | -
r_3958: glycerol 3-phosphate transport, mitochondrion-mitochondrial membrane | glycerol 3-phosphate (s_0770) ⇌ glycerol 3-phosphate (s_3218) | cytoplasm | - | - | -
r_3961: phosphate transport, mitochondrion-mitochondrial membrane | phosphate (s_1326) ⇌ phosphate (s_3228) | cytoplasm | - | PIC2 [YER053C] or MIR1 [YJR077C] | -
r_3962: diphosphate transport, mitochondrion-mitochondrial membrane | diphosphate (s_0636) ⇌ diphosphate (s_3095) | cytoplasm | - | - | -

Genes: PIC2, MIR1